A KEGG organism pathway
Organism: Clostridioides difficile CD196 (Prokaryotes > Bacteria > Clostridia > Clostridioides) (part 6 of 6)
Derived from the reference map by orthology, which does not show that the pathway is active here.

## Further reactions
Galactitol <=> Galactitol 1-phosphate. Galactitol + Protein N(pi)-phospho-L-histidine <=> Galactitol 1-phosphate + Protein histidine (R05570, EC 2.7.1.200). Catalysed by galactitol PTS system EIIA component: CD196_0042, CD196_2137, gatA (CD196_2170); galactitol PTS system EIIB component: CD196_0043, CD196_0964, CD196_2136, gatB (CD196_2169); galactitol PTS system EIIC component: CD196_0044, CD196_2135, gatC (CD196_2168).
Raffinose <=> Melibiose. Raffinose + H2O <=> Melibiose + D-Fructose (R02410, EC 3.2.1.26). Catalysed by beta-fructofuranosidase: sacA.
Stachyose <=> D-Gal alpha 1->6D-Gal alpha 1->6D-Glucose. Stachyose + H2O <=> D-Gal alpha 1->6D-Gal alpha 1->6D-Glucose + D-Fructose (R03635, EC 3.2.1.26). Catalysed by beta-fructofuranosidase: sacA.
sn-Glycerol 3-phosphate <=> Glycerone phosphate. sn-Glycerol 3-phosphate + NAD+ <=> Glycerone phosphate + NADH + H+ (R00842, EC 1.1.1.94). Catalysed by glycerol-3-phosphate dehydrogenase (NAD(P)+): glyC (CD196_2471).
sn-Glycerol 3-phosphate <=> Glycerone phosphate. sn-Glycerol 3-phosphate + NADP+ <=> Glycerone phosphate + NADPH + H+ (R00844, EC 1.1.1.94). Catalysed by glycerol-3-phosphate dehydrogenase (NAD(P)+): glyC.
sn-Glycerol 3-phosphate <=> Glycerol. ATP + Glycerol <=> ADP + sn-Glycerol 3-phosphate (R00847, EC 2.7.1.30). Catalysed by glycerol kinase: glpK1 (CD196_0688), glpK2 (CD196_1250).
sn-Glycerol 3-phosphate <=> 1-Acyl-sn-glycerol 3-phosphate. Acyl phosphate + sn-Glycerol 3-phosphate <=> 1-Acyl-sn-glycerol 3-phosphate + Orthophosphate (R12241, EC 2.3.1.275). Catalysed by acyl phosphate:glycerol-3-phosphate acyltransferase: CD196_2472.
1,2-Diacyl-sn-glycerol <=> Phosphatidate. ATP + 1,2-Diacyl-sn-glycerol <=> ADP + Phosphatidate (R02240, EC 2.7.1.107). Catalysed by diacylglycerol kinase (ATP): CD196_2284.
1,2-Diacyl-sn-glycerol <=> 3-D-Glucosyl-1,2-diacylglycerol. UDP-glucose + 1,2-Diacyl-sn-glycerol <=> UDP + 3-D-Glucosyl-1,2-diacylglycerol (R02689, EC 2.4.1.315). Catalysed by processive 1,2-diacylglycerol beta-glucosyltransferase: CD196_0019, CD196_1208.
3-D-Glucosyl-1,2-diacylglycerol <=> Diglucosyldiacylglycerol. 3-D-Glucosyl-1,2-diacylglycerol + UDP-glucose <=> Diglucosyldiacylglycerol + UDP (R04377, EC 2.4.1.315). Catalysed by processive 1,2-diacylglycerol beta-glucosyltransferase: CD196_0019, CD196_1208.
[Glycine cleavage system H]-N6-octanoyl-L-lysine <=> Dihydrolipoylprotein (R12691). Catalysed by lipoyl synthase: CD196_0677; lipoyl synthase: CD196_0678.
N-Acetyl-D-glucosamine 6-phosphate <=> D-Glucosamine 6-phosphate. N-Acetyl-D-glucosamine 6-phosphate + H2O <=> D-Glucosamine 6-phosphate + Acetate (R02059, EC 3.5.1.25). Catalysed by N-acetylglucosamine-6-phosphate deacetylase: nagA (CD196_0886), agaA (CD196_3229).
N-Acetyl-D-glucosamine 6-phosphate <=> N-Acetyl-D-mannosamine 6-phosphate (R02087, EC 5.1.3.9). Catalysed by N-acylglucosamine-6-phosphate 2-epimerase: nanE (CD196_2097).
N-Acetyl-D-glucosamine 6-phosphate <=> N-Acetylmuramic acid 6-phosphate. (R)-Lactate + N-Acetyl-D-glucosamine 6-phosphate <=> N-Acetylmuramic acid 6-phosphate + H2O (R08555, EC 4.2.1.126). Catalysed by N-acetylmuramic acid 6-phosphate etherase: CD196_2834.
Ethanolamine <=> Acetaldehyde. Ethanolamine <=> Acetaldehyde + Ammonia (R00749, EC 4.3.1.7). Catalysed by ethanolamine ammonia-lyase large subunit: eutB (CD196_1788); ethanolamine ammonia-lyase small subunit: eutC (CD196_1789); ethanolamine utilization protein EutA: eutA (CD196_1787).
CDP-diacylglycerol <=> Phosphatidylglycerophosphate. CDP-diacylglycerol + sn-Glycerol 3-phosphate <=> CMP + Phosphatidylglycerophosphate (R01801, EC 2.7.8.5). Catalysed by CDP-diacylglycerol---glycerol-3-phosphate 3-phosphatidyltransferase: pgsA (CD196_1190).
CDP-diacylglycerol + Phosphatidylglycerol <=> Cardiolipin. Phosphatidylglycerol + CDP-diacylglycerol <=> Cardiolipin + CMP (R02030, EC 2.7.8.41). Catalysed by cardiolipin synthase (CMP-forming): CD196_0441.
Cardiolipin <=> Phosphatidylglycerol. 2 Phosphatidylglycerol <=> Cardiolipin + Glycerol (R07390, EC 2.7.8.-). Catalysed by cardiolipin synthase A/B: cls (CD196_0205), cls (CD196_3180).
D-Glucose 6-phosphate <=> D-Glucose. ATP + D-Glucose <=> ADP + D-Glucose 6-phosphate (R00299, EC 2.7.1.2). Catalysed by glucokinase: glcK.
D-Glucose 6-phosphate <=> D-Fructose 6-phosphate (R00771, EC 5.3.1.9). Catalysed by glucose-6-phosphate isomerase: pgi.
D-Ornithine <=> (2R,4S)-2,4-Diaminopentanoate (R02461, EC 5.4.3.5). Catalysed by D-ornithine 4,5-aminomutase subunit beta: oraE (CD196_0403); D-ornithine 4,5-aminomutase subunit alpha: oraS (CD196_0402).
(2R,4S)-2,4-Diaminopentanoate <=> 2-Amino-4-oxopentanoic acid. (2R,4S)-2,4-Diaminopentanoate + H2O + NAD+ <=> 2-Amino-4-oxopentanoic acid + Ammonia + NADH + H+ (R04200, EC 1.4.1.12, 1.4.1.26). Catalysed by 2,4-diaminopentanoate dehydrogenase: CD196_0399.
(2R,4S)-2,4-Diaminopentanoate <=> 2-Amino-4-oxopentanoic acid. (2R,4S)-2,4-Diaminopentanoate + NADP+ + H2O <=> 2-Amino-4-oxopentanoic acid + NADPH + Ammonia + H+ (R04201, EC 1.4.1.12). Catalysed by 2,4-diaminopentanoate dehydrogenase: CD196_0399.
Glutathione <=> Cys-Gly. Glutathione + H2O <=> Cys-Gly + L-Glutamate (R00494, EC 3.4.19.13). Catalysed by gamma-glutamyltranspeptidase / glutathione hydrolase: CD196_1406.
Cys-Gly <=> Glycine + L-Cysteine. Cys-Gly + H2O <=> L-Cysteine + Glycine (R00899, EC 3.4.11.1, 3.4.13.-). Catalysed by leucyl aminopeptidase: pepA (CD196_1162); dipeptidase D: pepD (CD196_0652).
Glutathione <=> (5-L-Glutamyl)-L-amino acid. Glutathione + L-Amino acid <=> Cys-Gly + (5-L-Glutamyl)-L-amino acid (R01262, EC 2.3.2.2). Catalysed by gamma-glutamyltranspeptidase / glutathione hydrolase: CD196_1406.
R-S-Glutathione <=> R-S-Cysteinylglycine. R-S-Glutathione + H2O <=> R-S-Cysteinylglycine + L-Glutamate (R03916, EC 2.3.2.2). Catalysed by gamma-glutamyltranspeptidase / glutathione hydrolase: CD196_1406.
R-S-Cysteinylglycine <=> S-Substituted L-cysteine. R-S-Cysteinylglycine + H2O <=> S-Substituted L-cysteine + Glycine (R04951, EC 3.4.11.1, 3.4.13.-). Catalysed by leucyl aminopeptidase: pepA; dipeptidase D: pepD.
L-Fuculose 1-phosphate <=> Glycerone phosphate. L-Fuculose 1-phosphate <=> Glycerone phosphate + (S)-Lactaldehyde (R02262, EC 4.1.2.17). Catalysed by L-fuculose-phosphate aldolase: CD196_2132.
(R)-2,3-Dihydroxypropane-1-sulfonate <=> (2R)-3-Sulfolactate. (R)-2,3-Dihydroxypropane-1-sulfonate + 2 NAD+ + H2O <=> (2R)-3-Sulfolactate + 2 NADH + 2 H+ (R09545, EC 1.1.1.308). Catalysed by sulfopropanediol 3-dehydrogenase: hisD (CD196_1504).
Nitroalkane <=> Nitrite. Ethylnitronate + Oxygen + Reduced FMN <=> Acetaldehyde + Nitrite + FMN + H2O (R00025, EC 1.13.12.16). Catalysed by nitronate monooxygenase: CD196_1984.
Peptide <=> L-Proline. Peptide + H2O <=> L-Proline + Peptide (R00135, EC 3.4.11.5). Catalysed by proline iminopeptidase: pepI (CD196_2829).
4-Hydroxy-2-oxoglutarate <=> Glyoxylate. 4-Hydroxy-2-oxoglutarate <=> Pyruvate + Glyoxylate (R00470, EC 4.1.3.42). Catalysed by 2-dehydro-3-deoxyphosphogluconate aldolase / (4S)-4-hydroxy-2-oxoglutarate aldolase: kdgA.
L-Asparagine <=> L-Aspartate. ATP + L-Aspartate + Ammonia <=> AMP + Diphosphate + L-Asparagine (R00483, EC 6.3.1.1). Catalysed by aspartate--ammonia ligase: asnA (CD196_2536).
L-Asparagine <=> L-Aspartate. L-Asparagine + H2O <=> L-Aspartate + Ammonia (R00485, EC 3.5.1.1). Catalysed by L-asparaginase: CD196_2361.
Nitrile <=> Ammonia. Nitrile + 2 H2O <=> Carboxylate + Ammonia (R00540, EC 3.5.5.1). Catalysed by nitrilase: CD196_2686.
L-Asparagine <=> L-Aspartate. ATP + L-Aspartate + L-Glutamine + H2O <=> AMP + Diphosphate + L-Asparagine + L-Glutamate (R00578, EC 6.3.5.4). Catalysed by asparagine synthase (glutamine-hydrolysing): CD196_0376, asnB (CD196_1555).
Ethanol <=> Acetaldehyde. Ethanol + NAD+ <=> Acetaldehyde + NADH + H+ (R00754, EC 1.1.1.1). Catalysed by acetaldehyde dehydrogenase / alcohol dehydrogenase: adhE.
Maltose 6'-phosphate <=> D-Glucose 6-phosphate. H2O + Maltose 6'-phosphate <=> D-Glucose + D-Glucose 6-phosphate (R00838, EC 3.2.1.122). Catalysed by maltose-6'-phosphate glucosidase: CD196_0813, CD196_2354, glvA.
D-Sorbitol <=> D-Fructose. D-Sorbitol + NAD+ <=> D-Fructose + NADH + H+ (R00875, EC 1.1.1.14). Catalysed by L-iditol 2-dehydrogenase: CD196_0447, CD196_2134, CD196_2166, gatD.
D-Ribose <=> D-Ribose 5-phosphate. ATP + D-Ribose <=> ADP + D-Ribose 5-phosphate (R01051, EC 2.7.1.15). Catalysed by ribokinase: rbsK (CD196_0315).
ADP-ribose <=> D-Ribose 5-phosphate. ADP-ribose + H2O <=> AMP + D-Ribose 5-phosphate (R01054, EC 3.6.1.13, 3.6.1.-). Catalysed by ADP-ribose diphosphatase: nudF (CD196_1080), CD196_1685.
Butanal <=> Butanoyl-CoA. Butanal + CoA + NAD+ <=> Butanoyl-CoA + NADH + H+ (R01172, EC 1.2.1.10). Catalysed by acetaldehyde dehydrogenase (acetylating): CD196_1792; acetaldehyde dehydrogenase / alcohol dehydrogenase: adhE.
Butanoylphosphate <=> Butanoyl-CoA. Butanoyl-CoA + Orthophosphate <=> CoA + Butanoylphosphate (R01174, EC 2.3.1.19). Catalysed by phosphate butyryltransferase: ptb (CD196_0124), CD196_0660, CD196_2269.
O-Acetyl-L-homoserine <=> L-Homocysteine. O-Acetyl-L-homoserine + Hydrogen sulfide <=> L-Homocysteine + Acetate (R01287, EC 2.5.1.49). Catalysed by O-acetylhomoserine (thiol)-lyase: cysD.
2-Oxosuccinamate <=> Oxaloacetate. 2-Oxosuccinamate + H2O <=> Oxaloacetate + Ammonia (R00348, EC 3.5.1.3). Catalysed by omega-amidase: CD196_0444, CD196_2579.
1,4-beta-D-Xylan <=> D-Xylose. D-Xylose + 1,4-beta-D-Xylan <=> 1,4-beta-D-Xylan + H2O (R01433, EC 3.2.1.37). Catalysed by xylan 1,4-beta-xylosidase: CD196_0034.
2-Dehydro-3-deoxy-D-xylonate <=> Pyruvate. 2-Dehydro-3-deoxy-D-xylonate <=> Pyruvate + Glycolaldehyde (R01782, EC 4.1.2.28). Catalysed by 2-dehydro-3-deoxy-D-pentonate aldolase: CD196_2789.
D-Xylose <=> D-Xylulose (R01432, EC 5.3.1.5). Catalysed by xylose isomerase: xylA.
Cob(I)alamin <=> Cobamide coenzyme. ATP + Cob(I)alamin <=> Triphosphate + Cobamide coenzyme (R01492, EC 2.5.1.154). Catalysed by ethanolamine utilization cobalamin adenosyltransferase: eutT (CD196_1794).
Deoxycytidine <=> dCMP. dCMP + H2O <=> Deoxycytidine + Orthophosphate (R01664, EC 3.1.3.5). Catalysed by 5'-nucleotidase / UDP-sugar diphosphatase: CD196_2377.
Butanoylphosphate <=> Butanoic acid. ATP + Butanoic acid <=> ADP + Butanoylphosphate (R01688, EC 2.7.2.7). Catalysed by butyrate kinase: buk (CD196_0125), CD196_2220, CD196_2270.
Butanoic acid <=> Butanoyl-CoA. Butanoyl-CoA + Acetate <=> Butanoic acid + Acetyl-CoA (R01179, EC 2.8.3.8). Catalysed by acetate CoA/acetoacetate CoA-transferase alpha subunit: ctfA; acetate CoA/acetoacetate CoA-transferase beta subunit: ctfB.
(R)-S-Lactoylglutathione <=> (R)-Lactate. (R)-S-Lactoylglutathione + H2O <=> Glutathione + (R)-Lactate (R01736, EC 3.1.2.6). Catalysed by hydroxyacylglutathione hydrolase: CD196_2584.
O-Acetyl-L-homoserine <=> L-Homoserine. Acetyl-CoA + L-Homoserine <=> CoA + O-Acetyl-L-homoserine (R01776, EC 2.3.1.31). Catalysed by homoserine O-succinyltransferase/O-acetyltransferase: metA.
O-Acetyl-L-homoserine <=> L-Homocysteine. O-Acetyl-L-homoserine + Thiosulfate + Thioredoxin + H+ <=> L-Homocysteine + Sulfite + Thioredoxin disulfide + Acetate (R02026). Catalysed by O-acetylhomoserine (thiol)-lyase: cysD.
Imidazole-4-acetaldehyde <=> Imidazole-4-acetate. Imidazole-4-acetaldehyde + NAD+ + H2O <=> Imidazole-4-acetate + NADH + H+ (R04065, EC 1.2.1.3). Catalysed by aldehyde dehydrogenase (NAD+): aldH.
D-Mannitol 1-phosphate <=> D-Fructose 6-phosphate. D-Mannitol 1-phosphate + NAD+ <=> D-Fructose 6-phosphate + NADH + H+ (R00758, EC 1.1.1.17). Catalysed by mannitol-1-phosphate 5-dehydrogenase: mtlD (CD196_2174).
Nicotinamide-beta-riboside <=> Nicotinamide. Nicotinamide-beta-riboside + Orthophosphate <=> Nicotinamide + alpha-D-Ribose 1-phosphate (R02294, EC 2.4.2.1). Catalysed by purine-nucleoside phosphorylase: deoD.
Nicotinamide-beta-riboside <=> Nicotinamide D-ribonucleotide. Nicotinamide D-ribonucleotide + H2O <=> Nicotinamide-beta-riboside + Orthophosphate (R02323, EC 3.1.3.5). Catalysed by 5'-nucleotidase / UDP-sugar diphosphatase: CD196_2377.
Nicotinamide D-ribonucleotide <=> NAD+. ATP + Nicotinamide D-ribonucleotide <=> Diphosphate + NAD+ (R00137, EC 2.7.7.18). Catalysed by nicotinate-nucleotide adenylyltransferase: nadD.
Deoxycytidine <=> Deoxyuridine. Deoxycytidine + H2O <=> Deoxyuridine + Ammonia (R02485, EC 3.5.4.5). Catalysed by cytidine deaminase: CD196_0730, cdd.
Deoxyuridine <=> dUMP. dUMP + H2O <=> Deoxyuridine + Orthophosphate (R02102, EC 3.1.3.5). Catalysed by 5'-nucleotidase / UDP-sugar diphosphatase: CD196_2377.
Deoxyuridine <=> Uracil. Deoxyuridine + Orthophosphate <=> Uracil + 2-Deoxy-D-ribose 1-phosphate (R02484, EC 2.4.2.2, 2.4.2.1). Catalysed by pyrimidine-nucleoside phosphorylase: deoA; purine-nucleoside phosphorylase: deoD.
(R)-S-Lactoylglutathione <=> Methylglyoxal. (R)-S-Lactoylglutathione <=> Glutathione + Methylglyoxal (R02530, EC 4.4.1.5). Catalysed by lactoylglutathione lyase: gloA (CD196_0992), CD196_3403.
Mannitol <=> D-Mannitol 1-phosphate. Protein N(pi)-phospho-L-histidine + Mannitol <=> Protein histidine + D-Mannitol 1-phosphate (R02704, EC 2.7.1.197). Catalysed by mannitol PTS system EIIA component: mtlF (CD196_2175); mannitol PTS system EIICBA or EIICB component: mtlA (CD196_2177).
beta-D-Fructose 6-phosphate <=> alpha-D-Glucose 6-phosphate. alpha-D-Glucose 6-phosphate <=> beta-D-Fructose 6-phosphate (R02740, EC 5.3.1.9). Catalysed by glucose-6-phosphate isomerase: pgi.
2-Deoxy-D-ribose 1-phosphate <=> 2-Deoxy-D-ribose 5-phosphate (R02749, EC 5.4.2.7). Catalysed by phosphopentomutase: deoB.
2-Deoxy-D-ribose 5-phosphate <=> D-Glyceraldehyde 3-phosphate. 2-Deoxy-D-ribose 5-phosphate <=> D-Glyceraldehyde 3-phosphate + Acetaldehyde (R01066, EC 4.1.2.4). Catalysed by deoxyribose-phosphate aldolase: deoC (CD196_1373).
2-Deoxy-D-ribose 5-phosphate <=> Deoxyribose. 2-Deoxy-D-ribose 5-phosphate + ADP <=> Deoxyribose + ATP (R02750, EC 2.7.1.15). Catalysed by ribokinase: rbsK.
3-Oxoacyl-[acyl-carrier protein] <=> (3R)-3-Hydroxyacyl-[acyl-carrier protein]. (3R)-3-Hydroxyacyl-[acyl-carrier protein] + NADP+ <=> 3-Oxoacyl-[acyl-carrier protein] + NADPH + H+ (R02767, EC 1.1.1.100). Catalysed by 3-oxoacyl-[acyl-carrier protein] reductase: fabG, CD196_2416.
(3R)-3-Hydroxyacyl-[acyl-carrier protein] <=> trans-2,3-Dehydroacyl-[acyl-carrier protein]. (3R)-3-Hydroxyacyl-[acyl-carrier protein] <=> trans-2,3-Dehydroacyl-[acyl-carrier protein] + H2O (R10208, EC 4.2.1.59). Catalysed by 3-hydroxyacyl-[acyl-carrier-protein] dehydratase: fabZ.
UDP-N-acetylmuramoyl-L-alanine <=> UDP-N-acetylmuramoyl-L-alanyl-D-glutamate. ATP + UDP-N-acetylmuramoyl-L-alanine + D-Glutamate <=> ADP + Orthophosphate + UDP-N-acetylmuramoyl-L-alanyl-D-glutamate (R02783, EC 6.3.2.9). Catalysed by UDP-N-acetylmuramoylalanine--D-glutamate ligase: murD (CD196_2494).
UDP-N-acetylmuramoyl-L-alanyl-gamma-D-glutamyl-L-lysine <=> UDPMurNAc(oyl-L-Ala-D-gamma-Glu-L-Lys-D-Ala-D-Ala). ATP + UDP-N-acetylmuramoyl-L-alanyl-gamma-D-glutamyl-L-lysine + D-Alanyl-D-alanine <=> ADP + Orthophosphate + UDPMurNAc(oyl-L-Ala-D-gamma-Glu-L-Lys-D-Ala-D-Ala) (R04573, EC 6.3.2.10). Catalysed by UDP-N-acetylmuramoyl-tripeptide--D-alanyl-D-alanine ligase: murF.
UDPMurNAc(oyl-L-Ala-D-gamma-Glu-L-Lys-D-Ala-D-Ala) <=> MurAc(oyl-L-Ala-D-gamma-Glu-L-Lys-D-Ala-D-Ala)-diphospho-undecaprenol. UDPMurNAc(oyl-L-Ala-D-gamma-Glu-L-Lys-D-Ala-D-Ala) + di-trans,poly-cis-Undecaprenyl phosphate <=> UMP + MurAc(oyl-L-Ala-D-gamma-Glu-L-Lys-D-Ala-D-Ala)-diphospho-undecaprenol (R05629, EC 2.7.8.13). Catalysed by phospho-N-acetylmuramoyl-pentapeptide-transferase: mraY.
MurAc(oyl-L-Ala-D-gamma-Glu-L-Lys-D-Ala-D-Ala)-diphospho-undecaprenol <=> Undecaprenyl-diphospho-N-acetylmuramoyl-(N-acetylglucosamine)-L-alanyl-gamma-D-glutamyl-L-lysyl-D-alanyl-D-alanine. MurAc(oyl-L-Ala-D-gamma-Glu-L-Lys-D-Ala-D-Ala)-diphospho-undecaprenol + UDP-N-acetyl-alpha-D-glucosamine <=> Undecaprenyl-diphospho-N-acetylmuramoyl-(N-acetylglucosamine)-L-alanyl-gamma-D-glutamyl-L-lysyl-D-alanyl-D-alanine + UDP (R05662, EC 2.4.1.227). Catalysed by UDP-N-acetylglucosamine--N-acetylmuramyl-(pentapeptide) pyrophosphoryl-undecaprenol N-acetylglucosamine transferase: murG.
Pantetheine <=> Pantetheine 4'-phosphate. ATP + Pantetheine <=> ADP + Pantetheine 4'-phosphate (R02971, EC 2.7.1.33). Catalysed by type III pantothenate kinase: CD196_3346.
Vinylacetyl-CoA <=> Crotonoyl-CoA (R03031, EC 5.3.3.3). Catalysed by 4-hydroxybutyryl-CoA dehydratase / vinylacetyl-CoA-Delta-isomerase: abfD.
3-Mercaptolactate <=> Mercaptopyruvate. 3-Mercaptolactate + NAD+ <=> Mercaptopyruvate + NADH + H+ (R03104, EC 1.1.1.27). Catalysed by L-lactate dehydrogenase: ldh.
UDP-N-acetylmuramoyl-L-alanine <=> UDP-N-acetylmuramate. ATP + UDP-N-acetylmuramate + L-Alanine <=> ADP + Orthophosphate + UDP-N-acetylmuramoyl-L-alanine (R03193, EC 6.3.2.8). Catalysed by UDP-N-acetylmuramate--alanine ligase: murC (CD196_3309).
4-Trimethylammoniobutanal <=> 4-Trimethylammoniobutanoate. 4-Trimethylammoniobutanal + NAD+ + H2O <=> 4-Trimethylammoniobutanoate + NADH + H+ (R03283, EC 1.2.1.3). Catalysed by aldehyde dehydrogenase (NAD+): aldH.
Carbamate <=> Carbamoyl phosphate. ATP + Carbamate <=> ADP + Carbamoyl phosphate (R01395, EC 6.3.5.5). Catalysed by carbamoyl-phosphate synthase large subunit: pyrAB1, pyrAB2; carbamoyl-phosphate synthase small subunit: pyrAA1, pyrAA2.
D-Allose 6-phosphate <=> D-Allulose 6-phosphate (R09030, EC 5.3.1.6). Catalysed by ribose 5-phosphate isomerase B: rpiB1, rpiB2.
L-Selenocysteine <=> L-Alanine + Hydrogen selenide. L-Selenocysteine + Reduced acceptor <=> Hydrogen selenide + L-Alanine + Acceptor (R03599, EC 4.4.1.16). Catalysed by cysteine desulfurase / selenocysteine lyase: CD196_3484.
Hydrogen selenide <=> Selenophosphoric acid. ATP + Hydrogen selenide + H2O <=> AMP + Selenophosphoric acid + Orthophosphate (R03595, EC 2.7.9.3). Catalysed by selenide, water dikinase: selD (CD196_2341).
Selenophosphoric acid <=> L-Selenocysteinyl-tRNA(Sec). L-Seryl-tRNA(Sec) + Selenophosphoric acid <=> L-Selenocysteinyl-tRNA(Sec) + Orthophosphate (R08219, EC 2.9.1.1). Catalysed by L-seryl-tRNA(Ser) seleniumtransferase: fdhA (CD196_2340), CD196_3455.
Glutaminyl-tRNA <=> L-Glutamine. ATP + L-Glutamine + tRNA(Gln) <=> AMP + Diphosphate + Glutaminyl-tRNA (R03652, EC 6.1.1.18). Catalysed by glutaminyl-tRNA synthetase: glnS (CD196_1923).
Phylloquinone <=> Phylloquinol. Phylloquinone + NADH + H+ <=> Phylloquinol + NAD+ (R03816, EC 1.6.5.2). Catalysed by NAD(P)H dehydrogenase (quinone): floX, wrbA.
L-Glutamyl-tRNA(Gln) <=> L-Glutamate. ATP + L-Glutamate + tRNA(Gln) <=> AMP + Diphosphate + L-Glutamyl-tRNA(Gln) (R03651, EC 6.1.1.24). Catalysed by nondiscriminating glutamyl-tRNA synthetase: gltX.
2-Aminoethylphosphonate <=> Phosphonoacetaldehyde. 2-Aminoethylphosphonate + Pyruvate <=> Phosphonoacetaldehyde + L-Alanine (R04152, EC 2.6.1.37). Catalysed by 2-aminoethylphosphonate-pyruvate transaminase: CD196_0687, CD196_2693.
2-Methylbut-2-enoyl-CoA <=> (S)-2-Methylbutanoyl-CoA. (S)-2-Methylbutanoyl-CoA + Acceptor <=> 2-Methylbut-2-enoyl-CoA + Reduced acceptor (R03172, EC 1.3.8.1). Catalysed by butyryl-CoA dehydrogenase: bcd2.
5-Hydroxyindoleacetaldehyde <=> 5-Hydroxyindoleacetate. 5-Hydroxyindoleacetaldehyde + NAD+ + H2O <=> 5-Hydroxyindoleacetate + H+ + NADH (R04903, EC 1.2.1.3). Catalysed by aldehyde dehydrogenase (NAD+): aldH.
L-Selenocystathionine <=> Selenohomocysteine. L-Selenocystathionine + H2O <=> Selenohomocysteine + Ammonia + Pyruvate (R04941, EC 4.4.1.13). Catalysed by cysteine-S-conjugate beta-lyase: CD196_1806, CD196_2330, CD196_2537, CD196_2575, malY, CD196_3217.
Selenohomocysteine <=> L-Selenomethionine. Selenohomocysteine + 5-Methyltetrahydropteroyltri-L-glutamate <=> L-Selenomethionine + Tetrahydropteroyltri-L-glutamate (R09365, EC 2.1.1.13). Catalysed by 5-methyltetrahydrofolate--homocysteine methyltransferase: CD196_3388.
L-Selenomethionine <=> Methaneselenol. L-Selenomethionine + H2O <=> Methaneselenol + Ammonia + 2-Oxobutanoate (R04770, EC 4.4.1.11). Catalysed by methionine-gamma-lyase: mdeA.
L-Selenomethionine <=> Selenomethionyl-tRNA(Met). ATP + L-Selenomethionine + tRNA(Met) <=> AMP + Diphosphate + Selenomethionyl-tRNA(Met) (R04773, EC 6.1.1.10). Catalysed by methionyl-tRNA synthetase: metG (CD196_3329).
trans-3-Chloroacrylic acid <=> trans-3-Chloroallyl aldehyde. trans-3-Chloroallyl aldehyde + H2O <=> trans-3-Chloroacrylic acid + 2 H+ (R05237, EC 1.2.1.3). Catalysed by aldehyde dehydrogenase (NAD+): aldH.
trans-3-Chloroallyl aldehyde <=> trans-3-Chloro-2-propene-1-ol. trans-3-Chloro-2-propene-1-ol + NAD+ <=> trans-3-Chloroallyl aldehyde + NADH + H+ (R05233, EC 1.1.1.1). Catalysed by acetaldehyde dehydrogenase / alcohol dehydrogenase: adhE.
cis-3-Chloroacrylic acid <=> cis-3-Chloroallyl aldehyde. cis-3-Chloroallyl aldehyde + H2O <=> cis-3-Chloroacrylic acid + 2 H+ (R05238, EC 1.2.1.3). Catalysed by aldehyde dehydrogenase (NAD+): aldH.
cis-3-Chloroallyl aldehyde <=> cis-3-Chloro-2-propene-1-ol. cis-3-Chloro-2-propene-1-ol + NAD+ <=> cis-3-Chloroallyl aldehyde + NADH + H+ (R05234, EC 1.1.1.1). Catalysed by acetaldehyde dehydrogenase / alcohol dehydrogenase: adhE.
Chloroacetic acid <=> Chloroacetaldehyde. Chloroacetaldehyde + NAD+ + H2O <=> Chloroacetic acid + NADH + H+ (R05286, EC 1.2.1.3). Catalysed by aldehyde dehydrogenase (NAD+): aldH.
Chloroacetic acid <=> Glycolate. Chloroacetic acid + H2O <=> Glycolate + Hydrochloric acid (R05287, EC 3.8.1.2). Catalysed by 2-haloacid dehalogenase: CD196_1657.
Cobalt-precorrin 3 <=> Cobalt-precorrin 4. Cobalt-precorrin 3 + S-Adenosyl-L-methionine <=> Cobalt-precorrin 4 + S-Adenosyl-L-homocysteine (R05809, EC 2.1.1.131). Catalysed by precorrin-3B C17-methyltransferase / cobalt-factor III methyltransferase: cbiH.
D-Sorbitol <=> Sorbitol 6-phosphate. Protein N(pi)-phospho-L-histidine + D-Sorbitol <=> Protein histidine + Sorbitol 6-phosphate (R05820, EC 2.7.1.198). Catalysed by glucitol/sorbitol PTS system EIIA component: srlB (CD196_0714), srlB (CD196_2258); glucitol/sorbitol PTS system EIIB component: srlE (CD196_0712), srlE' (CD196_0713), srlE (CD196_2261); glucitol/sorbitol PTS system EIIC component: gutA (CD196_0711), srlA (CD196_2262).
Sorbitol 6-phosphate <=> D-Fructose 6-phosphate. Sorbitol 6-phosphate + NAD+ <=> D-Fructose 6-phosphate + NADH + H+ (R07133, EC 1.1.1.140). Catalysed by sorbitol-6-phosphate 2-dehydrogenase: gutD (CD196_0715).
L-Allothreonine <=> Glycine. L-Allothreonine <=> Glycine + Acetaldehyde (R06171, EC 4.1.2.48). Catalysed by threonine aldolase: ltaE.
(R)-Lipoate <=> Lipoyl-AMP. ATP + (R)-Lipoate <=> Diphosphate + Lipoyl-AMP (R07770, EC 6.3.1.20). Catalysed by lipoate---protein ligase: CD196_0047, lplA.
scyllo-Inositol <=> 2,4,6/3,5-Pentahydroxycyclohexanone. scyllo-Inositol + NADP+ <=> 2,4,6/3,5-Pentahydroxycyclohexanone + NADPH + H+ (R09954, EC 1.1.1.-). Catalysed by scyllo-inositol 2-dehydrogenase (NADP+): CD196_2699.
(R)-Lipoate <=> Enzyme N6-(lipoyl)lysine. ATP + (R)-Lipoate + [Lipoyl-carrier protein]-L-lysine <=> Protein N6-(lipoyl)lysine + AMP + Diphosphate (R11143, EC 6.3.1.20). Catalysed by lipoate---protein ligase: CD196_0047, lplA.
Acyl-[acyl-carrier protein] <=> Acyl phosphate. Acyl-[acyl-carrier protein] + Orthophosphate <=> Acyl phosphate + Acyl-carrier protein (R12240, EC 2.3.1.274). Catalysed by phosphate acyltransferase: plsX (CD196_1038).
(R)-Lipoate <=> Lipoylprotein. ATP + (R)-Lipoate + Glycine cleavage system H <=> Lipoylprotein + AMP + Diphosphate (R12433, EC 6.3.1.20). Catalysed by lipoate---protein ligase: CD196_0047, lplA.
Dihydrolipoate <=> Dihydrolipoyl-AMP. ATP + Dihydrolipoate <=> Dihydrolipoyl-AMP + Diphosphate (R12434). Catalysed by lipoate---protein ligase: CD196_0047, lplA.
Kaempferol <=> Dihydrokaempferol (R13068). Catalysed by flavone/flavonol reductase: CD196_3450.
Acyl-[acyl-carrier protein] + Malonyl-[acyl-carrier protein] <=> 3-Oxoacyl-[acyl-carrier protein] + CO2 + Acyl-carrier protein (R02768, EC 2.3.1.179). Catalysed by 3-oxoacyl-[acyl-carrier-protein] synthase II: fabF.

## Other genes on the map
CD196_2748: conserved hypothetical protein [K02107]
atpB (CD196_3264): ATP synthase A chain [K02108]
atpF (CD196_3262): ATP synthase B chain [K02109]
atpE (CD196_3263): ATP synthase C chain [K02110]
atpA (CD196_3260): ATP synthase alpha chain [K02111; EC 7.1.2.2, 7.2.2.1]
atpD (CD196_3258): ATP synthase beta chain [K02112; EC 7.1.2.2, 7.2.2.1]
atpH (CD196_3261): ATP synthase subunit delta [K02113]
atpC (CD196_3257): ATP synthase epsilon chain (partial) [K02114]
atpG (CD196_3259): ATP synthase subunit gamma [K02115]
ntpA (CD196_2742): V-type sodium ATP synthase subunit A [K02117; EC 7.1.2.2, 7.2.2.1]
ntpB (CD196_2741): V-type sodium ATP synthase subunit B [K02118]
ntpC (CD196_2744): V-type sodium ATP synthase subunit C [K02119]
ntpD (CD196_2740): V-type sodium ATP synthase subunit D [K02120]
ntpE (CD196_2745): V-type sodium ATP synthase subunit E [K02121]
ntpG (CD196_2743): V-type sodium ATP synthase subunit G [K02122]
ntpI (CD196_2747): V-type sodium ATP synthase subunit I [K02123]
ntpK (CD196_2746): V-type sodium ATP synthase subunit K [K02124]
glmD (CD196_0887): glucosamine-6-phosphate deaminase [K02564; EC 3.5.99.6]
CD196_0731: penicillin-binding protein [K05366; EC 2.4.99.28, 3.4.16.4]
CD196_1007: putative penicillin-binding protein [K05515; EC 3.4.16.4]
CD196_1089: putative penicillin-binding protein [K05515; EC 3.4.16.4]
CD196_0455: D-alanyl-D-alanine carboxypeptidase [K07258; EC 3.4.16.4]
dacF (CD196_1153): D-alanyl-D-alanine carboxypeptidase (penicillin-binding protein) [K07258; EC 3.4.16.4]
CD196_2005: D-alanyl-D-alanine carboxypeptidase [K07258; EC 3.4.16.4]
CD196_2343: D-alanyl-D-alanine carboxypeptidase (putative sporulation-specific penicillin-binding protein) [K07258; EC 3.4.16.4]
CD196_2349: putative D-alanyl-D-alanine carboxypeptidase [K07260; EC 3.4.17.14]
CD196_3393: D-alanyl-D-alanine carboxypeptidase [K07260; EC 3.4.17.14]
spoVD (CD196_2497): stage V sporulation protein D (sporulation specific penicillin-binding protein) [K08384]
CD196_1550: putative D-alanyl-D-alanine carboxypeptidase [K18866; EC 3.4.13.22, 3.4.17.14]

This pathway is Metabolic pathways - Clostridioides difficile CD196.
KEGG pathway cdc01100

## Modules complete in this genome
Cysteine biosynthesis, serine => cysteine (M00021)
Tyrosine biosynthesis, chorismate => HPP => tyrosine (M00025)
Ornithine biosynthesis, glutamate => ornithine (M00028)
Polyamine biosynthesis, arginine => agmatine => putrescine => spermidine (M00133)
C1-unit interconversion, prokaryotes (M00140)
Glycolysis, core module involving three-carbon compounds (M00002)
PRPP biosynthesis, ribose-5P => PRPP (M00005)
Glycolysis (Embden-Meyerhof pathway), glucose => pyruvate (M00001)
NAD biosynthesis, aspartate => quinolinate => NAD (M00115)
Pentose phosphate pathway, non-oxidative phase, fructose-6P => ribose-5P (M00007)
Lysine biosynthesis, succinyl-DAP pathway, aspartate => lysine (M00016)
Threonine biosynthesis, aspartate => homoserine => threonine (M00018)
Coenzyme A biosynthesis, pantothenate => CoA (M00120)
UDP-Glc biosynthesis, Glc => UDP-Glc (M00549)
F-type ATPase, prokaryotes and chloroplasts (M00157)
V/A-type ATPase, prokaryotes (M00159)
Phosphate acetyltransferase-acetate kinase pathway, acetyl-CoA => acetate (M00579)
Leucine biosynthesis, 2-oxoisovalerate => 2-oxoisocaproate (M00432)
Fatty acid biosynthesis, initiation (M00082)
Fatty acid biosynthesis, elongation (M00083)
Pyruvate oxidation, pyruvate => acetyl-CoA (M00307)
Arginine biosynthesis, ornithine => arginine (M00844)
dTDP-L-Rha biosynthesis, Glc-1P => dTDP-L-Rha (M00793)
Glycogen biosynthesis, glucose-1P => glycogen/starch (M00854)
UDP-GlcNAc biosynthesis, prokaryotes, Fru-6P => UDP-GlcNAc (M00909)
Thiamine salvage pathway, HMP/HET => TMP (M00899)
UDP-MurNAc biosynthesis, Fru-6P => UDP-MurNAc (M00995)
Sulfur reduction, sulfur => sulfide (M00986)

## Related pathways
Glycolysis / Gluconeogenesis; Citrate cycle (TCA cycle); Pentose phosphate pathway; Pentose and glucuronate interconversions; Fructose and mannose metabolism; Galactose metabolism; Ascorbate and aldarate metabolism; Fatty acid biosynthesis; Fatty acid degradation; Mycolic acid biosynthesis; Ubiquinone and other terpenoid-quinone biosynthesis; Oxidative phosphorylation; Arginine biosynthesis; Purine metabolism; Pyrimidine metabolism; Alanine, aspartate and glutamate metabolism; Glycine, serine and threonine metabolism; Monobactam biosynthesis; Cysteine and methionine metabolism; Valine, leucine and isoleucine degradation; Valine, leucine and isoleucine biosynthesis; Lysine biosynthesis; Lysine degradation; Arginine and proline metabolism; Histidine metabolism; Tyrosine metabolism; Phenylalanine metabolism; Benzoate degradation; Tryptophan metabolism; Phenylalanine, tyrosine and tryptophan biosynthesis; Novobiocin biosynthesis; beta-Alanine metabolism; Taurine and hypotaurine metabolism; Phosphonate and phosphinate metabolism; Selenocompound metabolism; Cyanoamino acid metabolism; D-Amino acid metabolism; Glutathione metabolism; Starch and sucrose metabolism; Amino sugar and nucleotide sugar metabolism; Streptomycin biosynthesis; Polyketide sugar unit biosynthesis; Acarbose and validamycin biosynthesis; O-Antigen nucleotide sugar biosynthesis; O-Antigen repeat unit biosynthesis; Exopolysaccharide biosynthesis; Peptidoglycan biosynthesis; Teichoic acid biosynthesis; Glycerolipid metabolism; Inositol phosphate metabolism; Glycerophospholipid metabolism; Pyruvate metabolism; Chloroalkane and chloroalkene degradation; Naphthalene degradation; Aminobenzoate degradation; Glyoxylate and dicarboxylate metabolism; Propanoate metabolism; Butanoate metabolism; C5-Branched dibasic acid metabolism; One carbon pool by folate; Methane metabolism; Carbon fixation by Calvin cycle; Other carbon fixation pathways; Thiamine metabolism; Riboflavin metabolism; Vitamin B6 metabolism; Nicotinate and nicotinamide metabolism; Pantothenate and CoA biosynthesis; Biotin metabolism; Lipoic acid metabolism; Folate biosynthesis; Porphyrin metabolism; Terpenoid backbone biosynthesis; Nitrogen metabolism; Sulfur metabolism; Degradation of flavonoids; Biosynthesis of vancomycin group antibiotics
